Ubiquinone and other terpenoid-quinone biosynthesis in Lacticaseibacillus paracasei NRIC 0644
Subsystem of Lactobacillus paracasei NRIC 0644 (Tjmoutinho/Lactobacillus), a genome-scale metabolic model of Lacticaseibacillus paracasei NRIC 0644. It holds 7 reactions and 6 genes.
The model file names no subsystems; reactions are grouped by the subsystem or pathway that their identifiers have in BiGG, VMH, KEGG or MetaCyc, so a group may be only a fragment of its pathway.

1. L-Tyrosine:2-oxoglutarate aminotransferase, EC 2.6.1.1, 2.6.1.5, 2.6.1.57
   2-Oxoglutarate + L-Tyrosine <-> L-Glutamate + p-hydroxyphenylpyruvate  (cytosol)
   Genes: (1435038_._3_._peg_._2527 or 1435038_._3_._peg_._3952) or (1435038_._3_._peg_._2116 or 1435038_._3_._peg_._3637) or (1435038_._3_._peg_._2648 or 1435038_._3_._peg_._2658)

2. rxn03397_c, EC 2.1.1.201
   S-Adenosyl-L-methionine + 2-Octaprenyl-6-methoxy-1,4-benzoquinone -> S-Adenosyl-homocysteine + H+ + 2-Octaprenyl-3-methyl-6-methoxy-1,4-benzoquinone  (cytosol)

3. 2-Octaprenyl-3-methyl-6-methoxy-1,4-benzoquinone ,NADPH2:oxygen oxidoreductase, EC 1.14.13.-
   NADPH + O2 + H+ + 2-Octaprenyl-3-methyl-6-methoxy-1,4-benzoquinone -> H2O + NADP + 2-Octaprenyl-3-methyl-5-hydroxy-6-methoxy-1,4-benzoquinone  (cytosol)

4. 3-demethylubiquinone-9 3-o-methyltransferase, EC 2.1.1.64
   S-Adenosyl-L-methionine + 2-Octaprenyl-3-methyl-5-hydroxy-6-methoxy-1,4-benzoquinone -> S-Adenosyl-homocysteine + H+ + Ubiquinone-8  (cytosol)

5. S-adenosyl-L-methionine:3-(all-trans-octaprenyl)benzene-1,2-diol 2-O-methyltransferase, EC 2.1.1.222
   S-Adenosyl-L-methionine + 2-Octaprenyl-6-hydroxyphenol -> S-Adenosyl-homocysteine + H+ + 2-Octaprenyl-6-methoxyphenol  (cytosol)

6. all-trans-octaprenyl-diphosphate:4-hydroxybenzoate 3-octaprenyltransferase, EC 2.5.1.-, 2.5.1.39
   4-Hydroxybenzoate + Farnesylfarnesylgeraniol -> PPi + H+ + 3-Octaprenyl-4-hydroxybenzoate  (cytosol)

7. 3-octaprenyl-4-hydroxybenzoate carboxy-lyase, EC 4.1.1.-
   H+ + 3-Octaprenyl-4-hydroxybenzoate -> CO2 + 2-Octaprenylphenol  (cytosol)